Tyrosine metabolism in Salmonella enterica subsp enterica serovar Paratyphi A str AKU 12601
Subsystem of AGORA2 Salmonella enterica subsp enterica serovar Paratyphi A str AKU 12601, a genome-scale metabolic model of Salmonella enterica subsp enterica serovar Paratyphi A str AKU 12601, version 2.01. It holds 12 reactions and 14 genes.

1. 3-Hydroxyphenylacetate,NADH:oxygen oxidoreductase (3-hydroxylating) (3HPHACOX), EC 1.14.13.3
   3-Hydroxyphenylacetate + H+ + NADH + O2 → (3,4-dihydroxyphenyl)acetate + H2O + NAD+  (cytosol)
   Genes: SSPA_RS08765

2. 3,4-dihydroxyphenylacetate 2,3-dioxygenase (DHPDO), EC 1.13.11.15
   (3,4-dihydroxyphenyl)acetate + O2 → 5-Carboxymethyl-2-hydroxymuconate semialdehyde + H+  (cytosol)
   Genes: SSPA_RS08745

3. 4 carboxy 2 hydroxymuconate 6 semialdehyde dehydrogenase (4C2HM6SADH), EC 1.1.1.312
   5-Carboxymethyl-2-hydroxymuconate semialdehyde + H2O + NAD+ → 5-Carboxymethyl-2-hydroxymuconate + 2 H+ + NADH  (cytosol)
   Genes: SSPA_RS08750

4. 5 carboxymethyl 2 hydroxymuconate delta isomerase (5CM2HMUDI), EC 5.3.3.10
   5-Carboxymethyl-2-hydroxymuconate ⇌ 5-Carboxy-2-oxohept-3-enedioate  (cytosol)
   Genes: SSPA_RS08740

5. 4-hydroxyphenylacetate,nadh[c]:oxygen oxidoreductase (3-hydroxylating) (4HP34DHPD), EC 1.14.13.3
   4-hydroxyphenylacetate + H+ + NADH + O2 → (3,4-dihydroxyphenyl)acetate + H2O + NAD+  (cytosol)
   Genes: SSPA_RS08765

6. Arogenate dehydrogenase (NAD+) (L_AROND), EC 1.3.1.43
   L-Arogenate + NAD+ ⇌ CO2 + NADH + L-tyrosine  (cytosol)
   Genes: 554290.9.2692_10_23.peg

7. 2-iminoacetate synthase (2IMZS)
   S-Adenosyl-L-methionine + NADPH + L-tyrosine ⇌ 5-Deoxyadenosine + H+ + Iminoglycine + L-methionine + NADP+ + p-Cresol  (cytosol)
   Genes: 554290.9.4243.peg

8. Tyrosine Transaminase (TYRTA), EC 2.6.1.1, 2.6.1.5, 2.6.1.57, 2.6.1.9
   2-Oxoglutarate + L-tyrosine ⇌ 3-(4-hydroxyphenyl)pyruvate + L-glutamate  (cytosol)
   Genes: 554290.9.1922_16_21.peg or 554290.9.1922_16_21.peg or 554290.9.3658_21.peg or 554290.9.4206_21.peg or 554290.9.4314_16.peg or 554290.9.843_20.peg

9. 2-oxo-hept-3-ene-1,7-dioate hydratase (OHEDH), EC 4.2.1.-
   2-Oxohept-3-ene-1,7-dioate + H2O → 2,4-Dihydroxyhept-2-enedioate  (cytosol)
   Genes: SSPA_RS08735

10. 2,4-dihydroxyhept-2-ene-1,7-dioic acid aldolase (DHEDAA), EC 4.1.2.52
   2,4-Dihydroxyhept-2-enedioate → Pyruvate + Succinic semialdehyde  (cytosol)
   Genes: SSPA_RS08730

11. prephenate dehydrogenase (PPND), EC 1.3.1.12
   NAD+ + Prephenate → 3-(4-hydroxyphenyl)pyruvate + CO2 + NADH  (cytosol)
   Genes: 554290.9.2692_10_23.peg

12. PrephenateNADP+ oxidoreductase(decarboxylating) (PPND2), EC 1.3.1.13
   NADP+ + Prephenate → 3-(4-hydroxyphenyl)pyruvate + CO2 + NADPH  (cytosol)
   Genes: SSPA_RS12780

Genes: 554290.9.4243.peg, SSPA_RS08765, SSPA_RS08750, SSPA_RS08740, SSPA_RS08730, SSPA_RS08745, 554290.9.2692_10_23.peg, SSPA_RS08735, SSPA_RS12780, 554290.9.1922_16_21.peg, 554290.9.3658_21.peg, 554290.9.4206_21.peg, 554290.9.4314_16.peg, 554290.9.843_20.peg